One carbon pool by folate in Stenotrophomonas acidaminiphila
Subsystem of KBase model GCF_001314305.1, a genome-scale metabolic model of Stenotrophomonas acidaminiphila. It holds 7 reactions and 5 genes.
The model file names no subsystems; reactions are grouped by the subsystem or pathway that their identifiers have in BiGG, VMH, KEGG or MetaCyc, so a group may be only a fragment of its pathway.

1. 5-methyltetrahydrofolate:NADP+ oxidoreductase, EC 1.5.1.20
   NADP + 5-Methyltetrahydrofolate <=> NADPH + H+ + 5-10-Methylenetetrahydrofolate  (cytosol)
   Genes: AOT14_RS14580

2. 5,10-methylenetetrahydrofolate:NADP+ oxidoreductase, EC 1.5.1.5
   NADP + 5-10-Methylenetetrahydrofolate <=> NADPH + 5-10-Methenyltetrahydrofolate  (cytosol)
   Genes: AOT14_RS10555

3. 5,10-Methenyltetrahydrofolate 5-hydrolase(decyclizing), EC 3.5.4.9
   H2O + 5-10-Methenyltetrahydrofolate <=> H+ + 10-Formyltetrahydrofolate  (cytosol)
   Genes: AOT14_RS10555

4. 5-methyltetrahydrofolate:NAD+ oxidoreductase, EC 1.5.1.20
   NAD + 5-Methyltetrahydrofolate <=> NADH + H+ + 5-10-Methylenetetrahydrofolate  (cytosol)
   Genes: AOT14_RS14580

5. 5-Formyltetrahydrofolate cyclo-ligase (ADP-forming), EC 6.3.3.2
   ATP + 5-Formyltetrahydrofolate => ADP + Phosphate + 5-10-Methenyltetrahydrofolate  (cytosol)
   Genes: AOT14_RS13915

6. 5,6,7,8-Tetrahydrofolate:NADP+ oxidoreductase, EC 1.5.1.3
   NADP + Tetrahydrofolate <=> NADPH + H+ + Dihydrofolate  (cytosol)
   Genes: AOT14_RS03435 or AOT14_RS14395

7. Dihydrofolate:NADP+ oxidoreductase, EC 1.5.1.3
   NADP + Dihydrofolate <=> NADPH + H+ + Folate  (cytosol)
   Genes: AOT14_RS03435 or AOT14_RS14395